SRR9220809.asm1 (Gibbons-Lab/2021_microbiome_course_data): Transport, solvent extrusion
Organism: an organism or community that the file does not name
3 reactions and 2 genes.
The model file names no subsystems; reactions are grouped by the subsystem or pathway that their identifiers have in BiGG, VMH, KEGG or MetaCyc, so a group may be only a fragment of its pathway.

- ATP [cytosol] + Chloramphenicol [cytosol] + H2O [cytosol] -> ADP [cytosol] + Chloramphenicol [extracellular space] + H+ [cytosol] + Phosphate [cytosol]. Chloramphenicol extrusion via ABC system, encoded by k141_20_22.
- Formaldehyde [cytosol] + H+ [periplasm] -> Formaldehyde [periplasm] + H+ [cytosol]. Formaldehyde extrusion  pp, encoded by k141_22_123.
- ATP [cytosol] + H2O [cytosol] + Phenylethyl alcohol [cytosol] -> ADP [cytosol] + H+ [cytosol] + Phenylethyl alcohol [extracellular space] + Phosphate [cytosol]. Phenylethanol extrusiont via ABC system, encoded by k141_20_22.